AGORA2 Staphylococcus aureus M1256: Purine synthesis
Organism: Staphylococcus aureus M1256
11 reactions and 11 genes.

- N6-(1,2-Dicarboxyethyl)-AMP ⇌ AMP + Fumarate in the cytosol. adenylsuccinate lyase (EC 4.3.2.2), encoded by WWG_RS10085.
- (S)-2-[5-Amino-1-(5-phospho-D-ribosyl)imidazole-4-carboxamido]succinate ⇌ 5-Amino-1-(5-Phospho-D-ribosyl)imidazole-4-carboxamide + Fumarate in the cytosol. adenylosuccinate lyase (EC 4.3.2.2), encoded by WWG_RS10085.
- 10-Formyltetrahydrofolate + 5-Amino-1-(5-Phospho-D-ribosyl)imidazole-4-carboxamide ⇌ 5-Formamido-1-(5-phospho-D-ribosyl)imidazole-4-carboxamide + 5,6,7,8-Tetrahydrofolate in the cytosol. Phosphoribosylaminoimidazolecarboxamide Formyltransferase (EC 2.1.2.3), encoded by 1169271.3.2127_12.peg.
- H2O + IMP ⇌ 5-Formamido-1-(5-phospho-D-ribosyl)imidazole-4-carboxamide in the cytosol. IMP Cyclohydrolase (EC 2.1.2.3, 3.5.4.10), encoded by 1169271.3.2127_12.peg.
- L-glutamine + H2O + 5-Phospho-alpha-D-ribose 1-diphosphate → L-glutamate + Diphosphate + 5-Phospho-beta-D-ribosylamine in the cytosol. Glutamine Phosphoribosyldiphosphate Amidotransferase (EC 2.4.2.14), encoded by 1169271.3.2130.peg.
- ATP + Glycine + 5-Phospho-beta-D-ribosylamine → ADP + N1-(5-Phospho-D-ribosyl)glycinamide + H+ + phosphate in the cytosol. phosphoribosylglycinamide synthetase (EC 6.3.4.13), encoded by 1169271.3.2126.peg.
- 10-Formyltetrahydrofolate + N1-(5-Phospho-D-ribosyl)glycinamide → N2-Formyl-N1-(5-phospho-D-ribosyl)glycinamide + H+ + 5,6,7,8-Tetrahydrofolate in the cytosol. phosphoribosylglycinamide formyltransferase, irreversible (EC 2.1.2.2), encoded by 1169271.3.2128_3.peg.
- ATP + N2-Formyl-N1-(5-phospho-D-ribosyl)glycinamide + L-glutamine + H2O → ADP + 2-(Formamido)-N1-(5-phospho-D-ribosyl)acetamidine + L-glutamate + H+ + phosphate in the cytosol. Phosphoribosylformylglycinamidine Synthase (EC 6.3.5.3), encoded by 1169271.3.2131_5.peg or 1169271.3.2132_6.peg or 1169271.3.2133_7.peg.
- ATP + 2-(Formamido)-N1-(5-phospho-D-ribosyl)acetamidine → ADP + 5-amino-1-(5-phospho-D-ribosyl)imidazole + 2 H+ + phosphate in the cytosol. phosphoribosylaminoimidazole synthase (EC 6.3.3.1), encoded by 1169271.3.2129_8.peg.
- 5-amino-1-(5-phospho-D-ribosyl)imidazole + ATP + Bicarbonate → 5-amino-1-(5-phospho-D-ribosyl)imidazole-4-carboxylate + ADP + H+ + phosphate in the cytosol. Phosphoribosylaminoimidazole carboxylase (EC 4.1.1.21), encoded by 1169271.3.2135_15.peg.
- 5-amino-1-(5-phospho-D-ribosyl)imidazole-4-carboxylate + L-aspartate + ATP → (S)-2-[5-Amino-1-(5-phospho-D-ribosyl)imidazole-4-carboxamido]succinate + ADP + H+ + phosphate in the cytosol. phosphoribosylaminoimidazolesuccinocarboxamide synthase (EC 6.3.2.6), encoded by 1169271.3.2134_10.peg.